lane122s000603_bin.3.o (franciscozorrilla/soil_auxo): Transport, Inner Membrane
Organism: an organism or community that the file does not name
130 reactions and 48 genes.
The model file names no subsystems; reactions are grouped by the subsystem or pathway that their identifiers have in BiGG, VMH, KEGG or MetaCyc, so a group may be only a fragment of its pathway.

- 1,2-Diacyl-sn-glycerol (ditetradecanoyl, n-C14:0) [periplasm] => 1,2-Diacyl-sn-glycerol (ditetradecanoyl, n-C14:0) [cytosol]. 1,2 diacylglycerol transport via flipping (periplasm to cytoplasm, n-C14:0), no gene assigned.
- 1,2-Diacyl-sn-glycerol (ditetradec-7-enoyl, n-C14:1) [periplasm] => 1,2-Diacyl-sn-glycerol (ditetradec-7-enoyl, n-C14:1) [cytosol]. 1,2 diacylglycerol transport via flipping (periplasm to cytoplasm, n-C14:1), no gene assigned.
- 1,2-Diacyl-sn-glycerol (dihexadecanoyl, n-C16:0) [periplasm] => 1,2-Diacyl-sn-glycerol (dihexadecanoyl, n-C16:0) [cytosol]. 1,2 diacylglycerol transport via flipping (periplasm to cytoplasm, n-C16:0), no gene assigned.
- 1,2-Diacyl-sn-glycerol (dihexadec-9-enoyl, n-C16:1) [periplasm] => 1,2-Diacyl-sn-glycerol (dihexadec-9-enoyl, n-C16:1) [cytosol]. 1,2 diacylglycerol transport via flipping (periplasm to cytoplasm, n-C16:1), no gene assigned.
- 1,2-Diacyl-sn-glycerol (dioctadecanoyl, n-C18:0) [periplasm] => 1,2-Diacyl-sn-glycerol (dioctadecanoyl, n-C18:0) [cytosol]. 1,2 diacylglycerol transport via flipping (periplasm to cytoplasm, n-C18:0), no gene assigned.
- 1,2-Diacyl-sn-glycerol (dioctadec-11-enoyl, n-C18:1) [periplasm] => 1,2-Diacyl-sn-glycerol (dioctadec-11-enoyl, n-C18:1) [cytosol]. 1,2 diacylglycerol transport via flipping (periplasm to cytoplasm, n-C18:1), no gene assigned.
- 2-dodecanoyl-sn-glycerol 3-phosphate [periplasm] => 2-dodecanoyl-sn-glycerol 3-phosphate [cytosol]. 2-Acyl-sn-glycero-3-phosphatidate (n-C12:0) transporter via facilitated diffusion (periplasm), no gene assigned.
- 2-hexadec-9-enoyl-sn-glycerol 3-phosphate [periplasm] => 2-hexadec-9-enoyl-sn-glycerol 3-phosphate [cytosol]. 2-Acyl-sn-glycero-3-phosphatidate (n-C16:1) transporter via facilitated diffusion (periplasm), no gene assigned.
- 2-Acyl-sn-glycero-3-phosphoethanolamine (n-C12:0) [periplasm] => 2-Acyl-sn-glycero-3-phosphoethanolamine (n-C12:0) [cytosol]. 2-Acyl-sn-glycero-3-phosphoethanolamine (n-C12:0) transporter via facilitated diffusion (periplasm), no gene assigned.
- 2-Acyl-sn-glycero-3-phosphoethanolamine (n-C14:0) [periplasm] => 2-Acyl-sn-glycero-3-phosphoethanolamine (n-C14:0) [cytosol]. 2-Acyl-sn-glycero-3-phosphoethanolamine (n-C14:0) transporter via facilitated diffusion (periplasm), no gene assigned.
- 2-Acyl-sn-glycero-3-phosphoethanolamine (n-C14:1) [periplasm] => 2-Acyl-sn-glycero-3-phosphoethanolamine (n-C14:1) [cytosol]. 2-Acyl-sn-glycero-3-phosphoethanolamine (n-C14:1) transporter via facilitated diffusion (periplasm), no gene assigned.
- 2-Acyl-sn-glycero-3-phosphoethanolamine (n-C16:0) [periplasm] => 2-Acyl-sn-glycero-3-phosphoethanolamine (n-C16:0) [cytosol]. 2-Acyl-sn-glycero-3-phosphoethanolamine (n-C16:0) transporter via facilitated diffusion (periplasm), no gene assigned.
- 2-Acyl-sn-glycero-3-phosphoethanolamine (n-C16:1) [periplasm] => 2-Acyl-sn-glycero-3-phosphoethanolamine (n-C16:1) [cytosol]. 2-Acyl-sn-glycero-3-phosphoethanolamine (n-C16:1) transporter via facilitated diffusion (periplasm), no gene assigned.
- 2-Acyl-sn-glycero-3-phosphoethanolamine (n-C18:0) [periplasm] => 2-Acyl-sn-glycero-3-phosphoethanolamine (n-C18:0) [cytosol]. 2-Acyl-sn-glycero-3-phosphoethanolamine (n-C18:0) transporter via facilitated diffusion (periplasm), no gene assigned.
- 2-Acyl-sn-glycero-3-phosphoethanolamine (n-C18:1) [periplasm] => 2-Acyl-sn-glycero-3-phosphoethanolamine (n-C18:1) [cytosol]. 2-Acyl-sn-glycero-3-phosphoethanolamine (n-C18:1) transporter via facilitated diffusion (periplasm), no gene assigned.
- N-Acetyl-D-glucosamine [periplasm] + Phosphoenolpyruvate [cytosol] => N-Acetyl-D-glucosamine 6-phosphate [cytosol] + Pyruvate [cytosol]. N-Acetyl-D-glucosamine transport via PEP:Pyr PTS  (periplasm), encoded by k141_30474_flag_1_multi_2_0000_len_2458_1.
- Acetate [periplasm] + Sodium [periplasm] => Acetate [cytosol] + Sodium [cytosol]. Na+/Acetate symport (periplasm), encoded by k141_326065_flag_1_multi_1_0000_len_2251_3.
- D-Alanyl-D-alanine [periplasm] + ATP [cytosol] + H2O [cytosol] => ADP [cytosol] + D-Alanyl-D-alanine [cytosol] + H+ [cytosol] + Phosphate [cytosol]. D-alanyl-D-alanine (DalaDala) transport via ABC system (periplasm), encoded by k141_365184_flag_1_multi_1_0000_len_1930_3 or k141_365184_flag_1_multi_1_0000_len_1930_4 or (k141_365184_flag_1_multi_1_0000_len_1930_2 and k141_365184_flag_1_multi_1_0000_len_1930_4).
- Agmatine [cytosol] + L-Arginine [periplasm] <=> Agmatine [periplasm] + L-Arginine [cytosol]. Arginine/agmatine antiport (periplasm), no gene assigned.
- L-Arginine [periplasm] + ATP [cytosol] + H2O [cytosol] => ADP [cytosol] + L-Arginine [cytosol] + H+ [cytosol] + Phosphate [cytosol]. L-arginine transport via ABC system (periplasm) (EC 3.6.3.21), encoded by k141_236675_flag_1_multi_2_0000_len_3742_4 or k141_38907_flag_1_multi_2_0000_len_4795_2.
- Arsenate [periplasm] + H+ [periplasm] => Arsenate [cytosol] + H+ [cytosol]. Arsenate reversible transport via symport (periplasm), no gene assigned.
- L-Aspartate [periplasm] + 2 H+ [periplasm] => L-Aspartate [cytosol] + 2 H+ [cytosol]. Aspartate transport via proton symport (2 H) (periplasm), encoded by k141_24770_flag_1_multi_2_0000_len_3170_2.
- L-Aspartate [periplasm] <=> L-Aspartate [cytosol]. L-aspartate uptake via facillitated diffusion, no gene assigned.
- L-Aspartate [periplasm] + Succinate [cytosol] <=> L-Aspartate [cytosol] + Succinate [periplasm]. Succinate:aspartate antiporter (periplasm), no gene assigned.
- 2 H+ [periplasm] + Succinate [periplasm] => 2 H+ [cytosol] + Succinate [cytosol]. Succinate transport via proton symport (2 H) (periplasm), encoded by k141_24770_flag_1_multi_2_0000_len_3170_2.
- L-Aspartate [periplasm] + H+ [periplasm] => L-Aspartate [cytosol] + H+ [cytosol]. L-aspartate transport in via proton symport (periplasm), encoded by k141_67292_flag_1_multi_2_0000_len_3738_2.
- ATP [cytosol] + Butanesulfonate [periplasm] + H2O [cytosol] => ADP [cytosol] + Butanesulfonate [cytosol] + H+ [cytosol] + Phosphate [cytosol]. Butanesulfonate transport via ABC system (periplasm), encoded by k141_193928_flag_1_multi_1_0000_len_1923_1 or k141_197112_flag_1_multi_1_0000_len_2032_1 or k141_197112_flag_1_multi_1_0000_len_2032_2 or (k141_154743_flag_1_multi_1_0000_len_1743_2 and k141_193928_flag_1_multi_1_0000_len_1923_1) or (k141_154743_flag_1_multi_1_0000_len_1743_2 and k141_193928_flag_1_multi_1_0000_len_1923_2) or (k141_193928_flag_1_multi_1_0000_len_1923_2 and k141_193928_flag_1_multi_1_0000_len_1923_3).
- Benzoate [periplasm] + H+ [periplasm] => Benzoate [cytosol] + H+ [cytosol]. Benzoate transport in via proton symport (periplasm), no gene assigned.
- Cadmium [cytosol] + H+ [periplasm] + Potassium [periplasm] => Cadmium [periplasm] + H+ [cytosol] + Potassium [cytosol]. Cadmium (Cd+2) transport out via proton antiport (periplasm), encoded by k141_328973_flag_1_multi_2_0000_len_4686_2 or (k141_119922_flag_1_multi_1_0000_len_1739_2 and k141_64920_flag_1_multi_2_0000_len_2875_1).
- ATP [cytosol] + Cys Gly [periplasm] + H2O [cytosol] => ADP [cytosol] + Cys Gly [cytosol] + H+ [cytosol] + Phosphate [cytosol]. L-Cysteinylglycine (Cys-Gly) transport via ABC system (periplasm), encoded by k141_365184_flag_1_multi_1_0000_len_1930_4 or (k141_365184_flag_1_multi_1_0000_len_1930_2 and k141_365184_flag_1_multi_1_0000_len_1930_4).
- N,N'-diacetylchitobiose [periplasm] + Phosphoenolpyruvate [cytosol] => Diacetylchitobiose-6-phosphate [cytosol] + Pyruvate [cytosol]. Chitobiose transport via PEP:Pyr PTS (periplasm), encoded by k141_30474_flag_1_multi_2_0000_len_2458_1.
- CO2 [periplasm] <=> CO2 [cytosol]. CO2 transporter via diffusion (periplasm), spontaneous (no gene).
- Co2+ [cytosol] + H+ [periplasm] + Potassium [periplasm] => Co2+ [periplasm] + H+ [cytosol] + Potassium [cytosol]. Cobalt transport out via proton antiporter (periplasm), encoded by k141_328973_flag_1_multi_2_0000_len_4686_2 or (k141_119922_flag_1_multi_1_0000_len_1739_2 and k141_64920_flag_1_multi_2_0000_len_2875_1).
- ATP [cytosol] + Chromate [periplasm] + H2O [cytosol] => ADP [cytosol] + Chromate [cytosol] + H+ [cytosol] + Phosphate [cytosol]. Chromate transport via ABC system (periplasm), encoded by k141_236675_flag_1_multi_2_0000_len_3742_4.
- ATP [cytosol] + Crotonobetaine [periplasm] + H2O [cytosol] => ADP [cytosol] + Crotonobetaine [cytosol] + H+ [cytosol] + Phosphate [cytosol]. Crotonobetaine transport via ABC system (periplasm), no gene assigned.
- Crotonobetaine [periplasm] + H+ [periplasm] <=> Crotonobetaine [cytosol] + H+ [cytosol]. Cronobetaine outward transport (H+ antiport), encoded by k141_153223_flag_1_multi_2_0582_len_3253_3.
- ATP [cytosol] + Copper [periplasm] + H2O [cytosol] => ADP [cytosol] + Copper [cytosol] + H+ [cytosol] + Phosphate [cytosol]. Copper transport via ABC system (periplasm) (EC 3.6.3.4), encoded by k141_154743_flag_1_multi_1_0000_len_1743_2.
- L-Cysteine [cytosol] => L-Cysteine [periplasm]. L-cysteine export via facilitated transport, encoded by k141_62989_flag_1_multi_2_0000_len_3543_1.
- ATP [cytosol] + Ethanesulfonate [periplasm] + H2O [cytosol] => ADP [cytosol] + Ethanesulfonate [cytosol] + H+ [cytosol] + Phosphate [cytosol]. Ethanesulfonate transport via ABC system (periplasm), encoded by k141_193928_flag_1_multi_1_0000_len_1923_1 or (k141_154743_flag_1_multi_1_0000_len_1743_2 and k141_193928_flag_1_multi_1_0000_len_1923_1) or (k141_154743_flag_1_multi_1_0000_len_1743_2 and k141_193928_flag_1_multi_1_0000_len_1923_2) or (k141_193928_flag_1_multi_1_0000_len_1923_2 and k141_193928_flag_1_multi_1_0000_len_1923_3).
- Ethanol [periplasm] <=> Ethanol [cytosol]. Ethanol reversible transport via diffusion (periplasm), spontaneous (no gene).
- ATP [cytosol] + CoA [cytosol] + H+ [periplasm] + Isobutyrate [periplasm] => AMP [cytosol] + H+ [cytosol] + Isobutyryl-CoA [cytosol] + Diphosphate [cytosol]. Fatty-acid--CoA ligase (isobutanoate transport via vectoral Co-A coupling), encoded by k141_106088_flag_1_multi_2_0000_len_5621_2.
- ATP [cytosol] + Butyrate (n-C4:0) [periplasm] + CoA [cytosol] + H+ [periplasm] => AMP [cytosol] + Butanoyl-CoA [cytosol] + H+ [cytosol] + Diphosphate [cytosol]. Fatty-acid--CoA ligase (butanoate transport via vectoral Co-A coupling), encoded by k141_106088_flag_1_multi_2_0000_len_5621_2.
- 3-Methylbutanoic acid [periplasm] + ATP [cytosol] + CoA [cytosol] + H+ [periplasm] => AMP [cytosol] + H+ [cytosol] + Isovaleryl-CoA [cytosol] + Diphosphate [cytosol]. Fatty-acid--CoA ligase (isovalerate transport via vectoral Co-A coupling), encoded by k141_106088_flag_1_multi_2_0000_len_5621_2.
- ATP [cytosol] + CoA [cytosol] + H+ [periplasm] + Pentanoate [periplasm] => AMP [cytosol] + H+ [cytosol] + Diphosphate [cytosol] + Pentanoyl-CoA [cytosol]. Fatty-acid--CoA ligase (pentanoate / valerate transport via vectoral Co-A coupling), encoded by k141_106088_flag_1_multi_2_0000_len_5621_2.
- Fe2+ [cytosol] + H+ [periplasm] + Potassium [periplasm] => Fe2+ [periplasm] + H+ [cytosol] + Potassium [cytosol]. Iron(II) transport out via antiport (periplasm), encoded by k141_328973_flag_1_multi_2_0000_len_4686_2 or (k141_119922_flag_1_multi_1_0000_len_1739_2 and k141_64920_flag_1_multi_2_0000_len_2875_1).
- D-Fructose [periplasm] + Phosphoenolpyruvate [cytosol] => D-Fructose 6-phosphate [cytosol] + Pyruvate [cytosol]. Fructose transport via PEP:Pyr PTS (f6p generating) (periplasm), encoded by k141_346433_flag_1_multi_2_0000_len_3914_1 or (k141_30474_flag_1_multi_2_0000_len_2458_1 and k141_346433_flag_1_multi_2_0000_len_3914_1).
- Fumarate [periplasm] <=> Fumarate [cytosol]. Fumarate transport via diffusion in (periplasm), no gene assigned.
- Fumarate [periplasm] + 2 H+ [periplasm] => Fumarate [cytosol] + 2 H+ [cytosol]. Fumarate transport via proton symport (2 H) (periplasm), encoded by k141_24770_flag_1_multi_2_0000_len_3170_2.
- D-Galacturonate [periplasm] + H+ [periplasm] => D-Galacturonate [cytosol] + H+ [cytosol]. D-galacturonate transport via proton symport, reversible (periplasm), encoded by k141_296227_flag_1_multi_3_0000_len_3512_6 or k141_54600_flag_1_multi_2_0283_len_4423_1.
- D-Glucuronate [periplasm] + H+ [periplasm] => D-Glucuronate [cytosol] + H+ [cytosol]. D-glucuronate transport via proton symport, reversible (periplasm), encoded by k141_296227_flag_1_multi_3_0000_len_3512_6 or k141_54600_flag_1_multi_2_0283_len_4423_1.
- D-Glucose [periplasm] + Phosphoenolpyruvate [cytosol] => D-Glucose 6-phosphate [cytosol] + Pyruvate [cytosol]. D-glucose transport via PEP:Pyr PTS (periplasm), encoded by k141_30474_flag_1_multi_2_0000_len_2458_1 or k141_346433_flag_1_multi_2_0000_len_3914_1 or (k141_30474_flag_1_multi_2_0000_len_2458_1 and k141_346433_flag_1_multi_2_0000_len_3914_1).
- L-Glutamate [periplasm] + H+ [periplasm] => L-Glutamate [cytosol] + H+ [cytosol]. L-glutamate transport via proton symport, reversible (periplasm), encoded by k141_67292_flag_1_multi_2_0000_len_3738_2.
- ATP [cytosol] + Glycerol 2-phosphate [periplasm] + H2O [cytosol] => ADP [cytosol] + Glycerol 2-phosphate [cytosol] + H+ [cytosol] + Phosphate [cytosol]. Sn-Glycerol 2-phosphate transport via ABC system (periplasm), encoded by k141_81243_flag_1_multi_1_0000_len_1908_1.
- ATP [cytosol] + Glycerol 3-phosphate [periplasm] + H2O [cytosol] => ADP [cytosol] + Glycerol 3-phosphate [cytosol] + H+ [cytosol] + Phosphate [cytosol]. Sn-Glycerol 3-phosphate transport via ABC system (periplasm) (EC 3.6.3.20), encoded by k141_81243_flag_1_multi_1_0000_len_1908_1.
- Glycolate [periplasm] + Sodium [periplasm] => Glycolate [cytosol] + Sodium [cytosol]. Glycolate transport via sodium symport (periplasm), encoded by k141_326065_flag_1_multi_1_0000_len_2251_3.
- Glycerol [cytosol] <=> Glycerol [periplasm]. Glycerol transport via channel (periplasm), spontaneous (no gene).
- ATP [cytosol] + Reduced glutathione [periplasm] + H2O [cytosol] => ADP [cytosol] + Reduced glutathione [cytosol] + H+ [cytosol] + Phosphate [cytosol]. Reduced glutathione via ABC system (periplasm), encoded by k141_269752_flag_1_multi_2_0000_len_1842_4 and k141_296238_flag_1_multi_2_0000_len_1558_1 and k141_365184_flag_1_multi_1_0000_len_1930_2 and k141_365184_flag_1_multi_1_0000_len_1930_4.
- H2O [periplasm] <=> H2O [cytosol]. H2O transport via diffusion (periplasm), spontaneous (no gene).
- Hydrogen [periplasm] <=> Hydrogen [cytosol]. Hydrogen transport diffusion (periplasm), spontaneous (no gene).
- Mercury charged 2 [periplasm] => Mercury charged 2 [cytosol]. Mercury  Hg2  transport via diffusion  periplasm to cytoplasm, no gene assigned.
- ATP [cytosol] + H2O [cytosol] + L-Histidine [periplasm] => ADP [cytosol] + H+ [cytosol] + L-Histidine [cytosol] + Phosphate [cytosol]. L-histidine transport via ABC system (periplasm) (EC 3.6.3.21), encoded by k141_38907_flag_1_multi_2_0000_len_4795_2.
- ATP [cytosol] + H2O [cytosol] + Potassium [periplasm] => ADP [cytosol] + H+ [periplasm] + Potassium [cytosol] + Phosphate [cytosol]. H+/K+ gastric/non-gastric P-ATPase and ABC ATPase (periplasm) (EC 3.6.3.10, 3.6.3.12), encoded by k141_63462_flag_1_multi_1_0000_len_2063_3.
- ATP [cytosol] + H2O [cytosol] + L-Isoleucine [periplasm] => ADP [cytosol] + H+ [cytosol] + L-Isoleucine [cytosol] + Phosphate [cytosol]. L-isoleucine transport via ABC system (periplasm), encoded by (k141_18862_flag_1_multi_1_0000_len_2242_1 and k141_271841_flag_1_multi_2_0000_len_1889_2) or (k141_18862_flag_1_multi_1_0000_len_2242_2 and k141_271841_flag_1_multi_2_0000_len_1889_1) or (k141_271841_flag_1_multi_2_0000_len_1889_1 and k141_359403_flag_1_multi_1_0000_len_2218_3 and k141_63015_flag_1_multi_2_0000_len_1597_2).
- H+ [periplasm] + Indole [periplasm] => H+ [cytosol] + Indole [cytosol]. Indole transport via proton symport, irreversible (periplasm), encoded by k141_328973_flag_1_multi_2_0000_len_4686_3 or (k141_109102_flag_1_multi_2_0000_len_2895_3 and k141_37462_flag_1_multi_2_0000_len_4934_2).
- ATP [cytosol] + H2O [cytosol] + Isethionic acid [periplasm] => ADP [cytosol] + H+ [cytosol] + Isethionic acid [cytosol] + Phosphate [cytosol]. Isethionate transport via ABC system (periplasm), encoded by k141_193928_flag_1_multi_1_0000_len_1923_1 or k141_197112_flag_1_multi_1_0000_len_2032_1 or k141_197112_flag_1_multi_1_0000_len_2032_2 or (k141_154743_flag_1_multi_1_0000_len_1743_2 and k141_193928_flag_1_multi_1_0000_len_1923_1) or (k141_154743_flag_1_multi_1_0000_len_1743_2 and k141_193928_flag_1_multi_1_0000_len_1923_2) or (k141_193928_flag_1_multi_1_0000_len_1923_2 and k141_193928_flag_1_multi_1_0000_len_1923_3).
- L-alanine-D-glutamate [periplasm] + H+ [periplasm] => L-alanine-D-glutamate [cytosol] + H+ [cytosol]. L-alanyl-D-glutamate transport in via proton symport (periplasm), encoded by k141_145860_flag_0_multi_1_0000_len_2444_2.
- L-alanine-L-glutamate [periplasm] + H+ [periplasm] => L-alanine-L-glutamate [cytosol] + H+ [cytosol]. L-alanyl-L-glutamate transport in via proton symport (periplasm), encoded by k141_145860_flag_0_multi_1_0000_len_2444_2.
- H+ [periplasm] + Lactose [cytosol] => H+ [cytosol] + Lactose [periplasm]. Lactose transport via proton aniport (periplasm), no gene assigned.
- L-Cysteate [periplasm] + ATP [cytosol] + H2O [cytosol] => L-Cysteate [cytosol] + ADP [cytosol] + H+ [cytosol] + Phosphate [cytosol]. L-cysteate transport via ABC system (periplasm), encoded by k141_193928_flag_1_multi_1_0000_len_1923_2 and k141_193928_flag_1_multi_1_0000_len_1923_3.
- ATP [cytosol] + H2O [cytosol] + L-Leucine [periplasm] => ADP [cytosol] + H+ [cytosol] + L-Leucine [cytosol] + Phosphate [cytosol]. L-leucine transport via ABC system (periplasm), encoded by (k141_18862_flag_1_multi_1_0000_len_2242_1 and k141_271841_flag_1_multi_2_0000_len_1889_2) or (k141_18862_flag_1_multi_1_0000_len_2242_2 and k141_271841_flag_1_multi_2_0000_len_1889_1) or (k141_271841_flag_1_multi_2_0000_len_1889_1 and k141_359403_flag_1_multi_1_0000_len_2218_3 and k141_63015_flag_1_multi_2_0000_len_1597_2).
- ATP [cytosol] + H2O [cytosol] + L-Lysine [periplasm] => ADP [cytosol] + H+ [cytosol] + L-Lysine [cytosol] + Phosphate [cytosol]. L-lysine transport via ABC system (periplasm) (EC 3.6.3.21), encoded by k141_38907_flag_1_multi_2_0000_len_4795_2.
- 2 H+ [periplasm] + D-Malate [periplasm] => 2 H+ [cytosol] + D-Malate [cytosol]. D-Malate transport via proton symport (2 H) (periplasm), encoded by k141_24770_flag_1_multi_2_0000_len_3170_2.
- ATP [cytosol] + H2O [cytosol] + Maltohexaose [periplasm] => ADP [cytosol] + H+ [cytosol] + Maltohexaose [cytosol] + Phosphate [cytosol]. Maltohexaose transport via ABC system (periplasm), encoded by k141_142454_flag_1_multi_1_0000_len_1644_2 or k141_81243_flag_1_multi_1_0000_len_1908_1.
- 5-Methylcytosine [periplasm] + H+ [periplasm] => 5-Methylcytosine [cytosol] + H+ [cytosol]. Cytosine transport in via proton symport  periplasm, no gene assigned.
- Methanol [periplasm] <=> Methanol [cytosol]. Methanol reversible transport via diffusion (periplasm), spontaneous (no gene).
- ATP [cytosol] + H2O [cytosol] + L-Methionine [periplasm] => ADP [cytosol] + H+ [cytosol] + L-Methionine [cytosol] + Phosphate [cytosol]. L-methionine transport via ABC system (periplasm), encoded by k141_186145_flag_1_multi_1_0000_len_4221_4.
- ATP [cytosol] + H2O [cytosol] + Methanesulfonate [periplasm] => ADP [cytosol] + H+ [cytosol] + Methanesulfonate [cytosol] + Phosphate [cytosol]. Methanesulfonate transport via ABC system (periplasm), encoded by k141_193928_flag_1_multi_1_0000_len_1923_1 or (k141_154743_flag_1_multi_1_0000_len_1743_2 and k141_193928_flag_1_multi_1_0000_len_1923_1) or (k141_154743_flag_1_multi_1_0000_len_1743_2 and k141_193928_flag_1_multi_1_0000_len_1923_2) or (k141_193928_flag_1_multi_1_0000_len_1923_2 and k141_193928_flag_1_multi_1_0000_len_1923_3).
- H+ [periplasm] + Potassium [periplasm] + Nickel [cytosol] => H+ [cytosol] + Potassium [cytosol] + Nickel [periplasm]. Nickel transport out via antiport (periplasm), encoded by k141_328973_flag_1_multi_2_0000_len_4686_2 or (k141_119922_flag_1_multi_1_0000_len_1739_2 and k141_64920_flag_1_multi_2_0000_len_2875_1).
- NMN [periplasm] => NMN [cytosol]. NMN permease (periplasm), encoded by k141_54554_flag_1_multi_1_0000_len_1943_1.
- 2 H+ [periplasm] + Oxaloacetate [periplasm] => 2 H+ [cytosol] + Oxaloacetate [cytosol]. Oxaloacetate transport via proton symport 2 H  periplasm, encoded by k141_24770_flag_1_multi_2_0000_len_3170_2.
- ATP [cytosol] + H2O [cytosol] + Ornithine [periplasm] => ADP [cytosol] + H+ [cytosol] + Ornithine [cytosol] + Phosphate [cytosol]. Ornithine transport via ABC system (periplasm) (EC 3.6.3.21), encoded by k141_38907_flag_1_multi_2_0000_len_4795_2.
- 2 H+ [periplasm] + Orotate [periplasm] => 2 H+ [cytosol] + Orotate [cytosol]. Orotate transport via proton symport (2 H) (periplasm), encoded by k141_24770_flag_1_multi_2_0000_len_3170_2.
- ATP [cytosol] + H2O [cytosol] + 1,2-didodecanoyl-sn-glycerol 3-phosphate [cytosol] => ADP [cytosol] + H+ [cytosol] + 1,2-didodecanoyl-sn-glycerol 3-phosphate [periplasm] + Phosphate [cytosol]. Phosphatidate transport via ABC system (n-C12:0, periplasm), encoded by k141_145526_flag_1_multi_3_0000_len_3973_5.
- ATP [cytosol] + H2O [cytosol] + 1,2-ditetradecanoyl-sn-glycerol 3-phosphate [cytosol] => ADP [cytosol] + H+ [cytosol] + 1,2-ditetradecanoyl-sn-glycerol 3-phosphate [periplasm] + Phosphate [cytosol]. Phosphatidate transport via ABC system (n-C14:0, periplasm), encoded by k141_145526_flag_1_multi_3_0000_len_3973_5.
- ATP [cytosol] + H2O [cytosol] + 1,2-ditetradec-7-enoyl-sn-glycerol 3-phosphate [cytosol] => ADP [cytosol] + H+ [cytosol] + 1,2-ditetradec-7-enoyl-sn-glycerol 3-phosphate [periplasm] + Phosphate [cytosol]. Phosphatidate transport via ABC system (n-C14:1, periplasm), encoded by k141_145526_flag_1_multi_3_0000_len_3973_5.
- ATP [cytosol] + H2O [cytosol] + 1,2-dihexadecanoyl-sn-glycerol 3-phosphate [cytosol] => ADP [cytosol] + H+ [cytosol] + 1,2-dihexadecanoyl-sn-glycerol 3-phosphate [periplasm] + Phosphate [cytosol]. Phosphatidate transport via ABC system (n-C16:0, periplasm), encoded by k141_145526_flag_1_multi_3_0000_len_3973_5.
- ATP [cytosol] + H2O [cytosol] + 1,2-dihexadec-9-enoyl-sn-glycerol 3-phosphate [cytosol] => ADP [cytosol] + H+ [cytosol] + 1,2-dihexadec-9-enoyl-sn-glycerol 3-phosphate [periplasm] + Phosphate [cytosol]. Phosphatidate transport via ABC system (n-C16:1, periplasm), encoded by k141_145526_flag_1_multi_3_0000_len_3973_5.
- ATP [cytosol] + H2O [cytosol] + 1,2-dioctadecanoyl-sn-glycerol 3-phosphate [cytosol] => ADP [cytosol] + H+ [cytosol] + 1,2-dioctadecanoyl-sn-glycerol 3-phosphate [periplasm] + Phosphate [cytosol]. Phosphatidate transport via ABC system (n-C18:0, periplasm), encoded by k141_145526_flag_1_multi_3_0000_len_3973_5.
- ATP [cytosol] + H2O [cytosol] + 1,2-dioctadec-11-enoyl-sn-glycerol 3-phosphate [cytosol] => ADP [cytosol] + H+ [cytosol] + 1,2-dioctadec-11-enoyl-sn-glycerol 3-phosphate [periplasm] + Phosphate [cytosol]. Phosphatidate transport via ABC system (n-C18:1, periplasm), encoded by k141_145526_flag_1_multi_3_0000_len_3973_5.
- ATP [cytosol] + H2O [cytosol] + Phosphatidylethanolamine (didodecanoyl, n-C12:0) [cytosol] => ADP [cytosol] + H+ [cytosol] + Phosphatidylethanolamine (didodecanoyl, n-C12:0) [periplasm] + Phosphate [cytosol]. Phosphatidylethanolamine transport via ABC system (n-C12:0, periplasm), encoded by k141_145526_flag_1_multi_3_0000_len_3973_5.
- ATP [cytosol] + H2O [cytosol] + Phosphatidylethanolamine (ditetradecanoyl, n-C14:0) [cytosol] => ADP [cytosol] + H+ [cytosol] + Phosphatidylethanolamine (ditetradecanoyl, n-C14:0) [periplasm] + Phosphate [cytosol]. Phosphatidylethanolamine transport via ABC system (n-C14:0, periplasm), encoded by k141_145526_flag_1_multi_3_0000_len_3973_5.
- ATP [cytosol] + H2O [cytosol] + Phosphatidylethanolamine (ditetradec-7-enoyl, n-C14:1) [cytosol] => ADP [cytosol] + H+ [cytosol] + Phosphatidylethanolamine (ditetradec-7-enoyl, n-C14:1) [periplasm] + Phosphate [cytosol]. Phosphatidylethanolamine transport via ABC system (n-C14:1, periplasm), encoded by k141_145526_flag_1_multi_3_0000_len_3973_5.
- ATP [cytosol] + H2O [cytosol] + Phosphatidylethanolamine (dihexadecanoyl, n-C16:0) [cytosol] => ADP [cytosol] + H+ [cytosol] + Phosphatidylethanolamine (dihexadecanoyl, n-C16:0) [periplasm] + Phosphate [cytosol]. Phosphatidylethanolamine transport via ABC system (n-C16:0, periplasm), encoded by k141_145526_flag_1_multi_3_0000_len_3973_5.
- ATP [cytosol] + H2O [cytosol] + Phosphatidylethanolamine (dihexadec-9enoyl, n-C16:1) [cytosol] => ADP [cytosol] + H+ [cytosol] + Phosphatidylethanolamine (dihexadec-9enoyl, n-C16:1) [periplasm] + Phosphate [cytosol]. Phosphatidylethanolamine transport via ABC system (n-C16:1, periplasm), encoded by k141_145526_flag_1_multi_3_0000_len_3973_5.
- ATP [cytosol] + H2O [cytosol] + Phosphatidylethanolamine (dioctadecanoyl, n-C18:0) [cytosol] => ADP [cytosol] + H+ [cytosol] + Phosphatidylethanolamine (dioctadecanoyl, n-C18:0) [periplasm] + Phosphate [cytosol]. Phosphatidylethanolamine transport via ABC system (n-C18:0, periplasm), encoded by k141_145526_flag_1_multi_3_0000_len_3973_5.
- ATP [cytosol] + H2O [cytosol] + Phosphatidylethanolamine (dioctadec-11-enoyl, n-C18:1) [cytosol] => ADP [cytosol] + H+ [cytosol] + Phosphatidylethanolamine (dioctadec-11-enoyl, n-C18:1) [periplasm] + Phosphate [cytosol]. Phosphatidylethanolamine transport via ABC system (n-C18:1, periplasm), encoded by k141_145526_flag_1_multi_3_0000_len_3973_5.
- ATP [cytosol] + H2O [cytosol] + Phosphatidylglycerol (didodecanoyl, n-C12:0) [cytosol] => ADP [cytosol] + H+ [cytosol] + Phosphatidylglycerol (didodecanoyl, n-C12:0) [periplasm] + Phosphate [cytosol]. Phosphatidylglycerol transport via ABC system (n-C12:0, periplasm), encoded by k141_145526_flag_1_multi_3_0000_len_3973_5.
- ATP [cytosol] + H2O [cytosol] + Phosphatidylglycerol (ditetradecanoyl, n-C14:0) [cytosol] => ADP [cytosol] + H+ [cytosol] + Phosphatidylglycerol (ditetradecanoyl, n-C14:0) [periplasm] + Phosphate [cytosol]. Phosphatidylglycerol transport via ABC system (n-C14:0, periplasm), encoded by k141_145526_flag_1_multi_3_0000_len_3973_5.
- ATP [cytosol] + H2O [cytosol] + Phosphatidylglycerol (ditetradec-7-enoyl, n-C14:1) [cytosol] => ADP [cytosol] + H+ [cytosol] + Phosphatidylglycerol (ditetradec-7-enoyl, n-C14:1) [periplasm] + Phosphate [cytosol]. Phosphatidylglycerol transport via ABC system (n-C14:1, periplasm), encoded by k141_145526_flag_1_multi_3_0000_len_3973_5.
- ATP [cytosol] + H2O [cytosol] + Phosphatidylglycerol (dihexadecanoyl, n-C16:0) [cytosol] => ADP [cytosol] + H+ [cytosol] + Phosphatidylglycerol (dihexadecanoyl, n-C16:0) [periplasm] + Phosphate [cytosol]. Phosphatidylglycerol transport via ABC system (n-C16:0, periplasm), encoded by k141_145526_flag_1_multi_3_0000_len_3973_5.
- ATP [cytosol] + H2O [cytosol] + Phosphatidylglycerol (dihexadec-9-enoyl, n-C16:1) [cytosol] => ADP [cytosol] + H+ [cytosol] + Phosphatidylglycerol (dihexadec-9-enoyl, n-C16:1) [periplasm] + Phosphate [cytosol]. Phosphatidylglycerol transport via ABC system (n-C16:1, periplasm), encoded by k141_145526_flag_1_multi_3_0000_len_3973_5.
- ATP [cytosol] + H2O [cytosol] + Phosphatidylglycerol (dioctadecanoyl, n-C18:0) [cytosol] => ADP [cytosol] + H+ [cytosol] + Phosphatidylglycerol (dioctadecanoyl, n-C18:0) [periplasm] + Phosphate [cytosol]. Phosphatidylglycerol transport via ABC system (n-C18:0, periplasm), encoded by k141_145526_flag_1_multi_3_0000_len_3973_5.
- ATP [cytosol] + H2O [cytosol] + Phosphatidylglycerol (dioctadec-11-enoyl, n-C18:1) [cytosol] => ADP [cytosol] + H+ [cytosol] + Phosphatidylglycerol (dioctadec-11-enoyl, n-C18:1) [periplasm] + Phosphate [cytosol]. Phosphatidylglycerol transport via ABC system (n-C18:1, periplasm), encoded by k141_145526_flag_1_multi_3_0000_len_3973_5.
- ATP [cytosol] + H2O [cytosol] + Phosphatidylglycerophosphate (didodecanoyl, n-C12:0) [cytosol] => ADP [cytosol] + H+ [cytosol] + Phosphatidylglycerophosphate (didodecanoyl, n-C12:0) [periplasm] + Phosphate [cytosol]. Phosphatidylglycerophosphate transport via ABC system (n-C12:0, periplasm), encoded by k141_145526_flag_1_multi_3_0000_len_3973_5.
- ATP [cytosol] + H2O [cytosol] + Phosphatidylglycerophosphate (ditetradecanoyl, n-C14:0) [cytosol] => ADP [cytosol] + H+ [cytosol] + Phosphatidylglycerophosphate (ditetradecanoyl, n-C14:0) [periplasm] + Phosphate [cytosol]. Phosphatidylglycerophosphate transport via ABC system (n-C14:0, periplasm), encoded by k141_145526_flag_1_multi_3_0000_len_3973_5.
- ATP [cytosol] + H2O [cytosol] + Phosphatidylglycerophosphate (ditetradec-7-enoyl, n-C14:1) [cytosol] => ADP [cytosol] + H+ [cytosol] + Phosphatidylglycerophosphate (ditetradec-7-enoyl, n-C14:1) [periplasm] + Phosphate [cytosol]. Phosphatidylglycerophosphate transport via ABC system (n-C14:1, periplasm), encoded by k141_145526_flag_1_multi_3_0000_len_3973_5.
- ATP [cytosol] + H2O [cytosol] + Phosphatidylglycerophosphate (dihexadecanoyl, n-C16:0) [cytosol] => ADP [cytosol] + H+ [cytosol] + Phosphatidylglycerophosphate (dihexadecanoyl, n-C16:0) [periplasm] + Phosphate [cytosol]. Phosphatidylglycerophosphate transport via ABC system (n-C16:0, periplasm), encoded by k141_145526_flag_1_multi_3_0000_len_3973_5.
- ATP [cytosol] + H2O [cytosol] + Phosphatidylglycerophosphate (dihexadec-9-enoyl, n-C16:1) [cytosol] => ADP [cytosol] + H+ [cytosol] + Phosphatidylglycerophosphate (dihexadec-9-enoyl, n-C16:1) [periplasm] + Phosphate [cytosol]. Phosphatidylglycerophosphate transport via ABC system (n-C16:1, periplasm), encoded by k141_145526_flag_1_multi_3_0000_len_3973_5.
- ATP [cytosol] + H2O [cytosol] + Phosphatidylglycerophosphate (dioctadecanoyl, n-C18:0) [cytosol] => ADP [cytosol] + H+ [cytosol] + Phosphatidylglycerophosphate (dioctadecanoyl, n-C18:0) [periplasm] + Phosphate [cytosol]. Phosphatidylglycerophosphate transport via ABC system (n-C18:0, periplasm), encoded by k141_145526_flag_1_multi_3_0000_len_3973_5.
- ATP [cytosol] + H2O [cytosol] + Phosphatidylglycerophosphate (dioctadec-11-enoyl, n-C18:1) [cytosol] => ADP [cytosol] + H+ [cytosol] + Phosphatidylglycerophosphate (dioctadec-11-enoyl, n-C18:1) [periplasm] + Phosphate [cytosol]. Phosphatidylglycerophosphate transport via ABC system (n-C18:1, periplasm), encoded by k141_145526_flag_1_multi_3_0000_len_3973_5.
- ATP [cytosol] + H2O [cytosol] + Protoheme [cytosol] => ADP [cytosol] + H+ [cytosol] + Protoheme [periplasm] + Phosphate [cytosol]. Protoheme transport via ABC system (periplasm) (EC 3.6.3.41), encoded by k141_222074_flag_1_multi_1_0000_len_2145_3 or k141_222074_flag_1_multi_1_0000_len_2145_4.
- H+ [periplasm] + Phenol [periplasm] => H+ [cytosol] + Phenol [cytosol]. Phenol transport in via proton symport (periplasm), no gene assigned.
- Sodium [periplasm] + Propionate (n-C3:0) [periplasm] => Sodium [cytosol] + Propionate (n-C3:0) [cytosol]. Na+/Propionate symporter (periplasm), no gene assigned.
- ATP [cytosol] + H2O [cytosol] + L-Prolinylglycine [periplasm] => ADP [cytosol] + H+ [cytosol] + Phosphate [cytosol] + L-Prolinylglycine [cytosol]. L-Prolinylglycine (Pro-Gly) transport via ABC system (periplasm), encoded by k141_365184_flag_1_multi_1_0000_len_1930_4 or (k141_365184_flag_1_multi_1_0000_len_1930_2 and k141_365184_flag_1_multi_1_0000_len_1930_4).
- H+ [periplasm] + L-Proline [periplasm] => H+ [cytosol] + L-Proline [cytosol]. L-proline reversible transport via proton symport (periplasm), encoded by k141_153223_flag_1_multi_2_0582_len_3253_3.
- Sodium [periplasm] + Pyruvate [periplasm] => Sodium [cytosol] + Pyruvate [cytosol]. Pyruvate transport via sodium symport, no gene assigned.
- 3 Hydroxypentanoic acid [periplasm] <=> 3 Hydroxypentanoic acid [cytosol]. R 3 Hydroxy acid transport diffusion C50   periplasm, no gene assigned.
- ATP [cytosol] + H2O [cytosol] + D-Ribose [periplasm] => ADP [cytosol] + H+ [cytosol] + Phosphate [cytosol] + D-Ribose [cytosol]. D-ribose transport via ABC system (periplasm) (EC 3.6.3.17), encoded by k141_294332_flag_1_multi_1_0000_len_1902_1.
- ATP [cytosol] + H2O [cytosol] + Salmochelin-S4 [cytosol] => ADP [cytosol] + H+ [cytosol] + Phosphate [cytosol] + Salmochelin-S4 [periplasm]. Salmochelin S4 transport via ABC system periplasm, encoded by k141_371668_flag_1_multi_2_0000_len_2201_1.
- H+ [periplasm] + Shikimate [periplasm] => H+ [cytosol] + Shikimate [cytosol]. Shikimate transport in via proton symport (periplasm), encoded by k141_153223_flag_1_multi_2_0582_len_3253_3.
- ATP [cytosol] + H2O [cytosol] + Sulfite [periplasm] => ADP [cytosol] + H+ [cytosol] + Phosphate [cytosol] + Sulfite [cytosol]. Sulfite transport via ABC system (periplasm), encoded by k141_236675_flag_1_multi_2_0000_len_3742_4.
- ATP [cytosol] + H2O [cytosol] + Sulfoacetate [periplasm] => ADP [cytosol] + H+ [cytosol] + Phosphate [cytosol] + Sulfoacetate [cytosol]. Sulfoacetate transport via ABC system (periplasm), encoded by k141_193928_flag_1_multi_1_0000_len_1923_1 or (k141_154743_flag_1_multi_1_0000_len_1743_2 and k141_193928_flag_1_multi_1_0000_len_1923_1) or (k141_154743_flag_1_multi_1_0000_len_1743_2 and k141_193928_flag_1_multi_1_0000_len_1923_2) or (k141_193928_flag_1_multi_1_0000_len_1923_2 and k141_193928_flag_1_multi_1_0000_len_1923_3).
- ATP [cytosol] + H2O [cytosol] + Taurine [periplasm] => ADP [cytosol] + H+ [cytosol] + Phosphate [cytosol] + Taurine [cytosol]. Taurine transport via ABC system (periplasm) (EC 3.6.3.36), encoded by k141_197112_flag_1_multi_1_0000_len_2032_1 or k141_197112_flag_1_multi_1_0000_len_2032_2 or (k141_193928_flag_1_multi_1_0000_len_1923_2 and k141_193928_flag_1_multi_1_0000_len_1923_3).
- ATP [cytosol] + H2O [cytosol] + L-Threonine [periplasm] => ADP [cytosol] + H+ [cytosol] + Phosphate [cytosol] + L-Threonine [cytosol]. L-threonine transport via ABC system (periplasm), encoded by (k141_18862_flag_1_multi_1_0000_len_2242_1 and k141_271841_flag_1_multi_2_0000_len_1889_2) or (k141_18862_flag_1_multi_1_0000_len_2242_2 and k141_271841_flag_1_multi_2_0000_len_1889_1).
- ATP [cytosol] + H2O [cytosol] + L-Valine [periplasm] => ADP [cytosol] + H+ [cytosol] + Phosphate [cytosol] + L-Valine [cytosol]. L-valine transport via ABC system (periplasm), encoded by (k141_18862_flag_1_multi_1_0000_len_2242_1 and k141_271841_flag_1_multi_2_0000_len_1889_2) or (k141_18862_flag_1_multi_1_0000_len_2242_2 and k141_271841_flag_1_multi_2_0000_len_1889_1) or (k141_271841_flag_1_multi_2_0000_len_1889_1 and k141_359403_flag_1_multi_1_0000_len_2218_3 and k141_63015_flag_1_multi_2_0000_len_1597_2).
- H+ [periplasm] + Potassium [periplasm] + Zinc [cytosol] => H+ [cytosol] + Potassium [cytosol] + Zinc [periplasm]. Zinc transport out via antiport (periplasm), encoded by k141_328973_flag_1_multi_2_0000_len_4686_2 or (k141_119922_flag_1_multi_1_0000_len_1739_2 and k141_64920_flag_1_multi_2_0000_len_2875_1).
- 2 H+ [periplasm] + L-Malate [periplasm] => 2 H+ [cytosol] + L-Malate [cytosol]. Malate transport via proton symport (2 H) (periplasm), encoded by k141_24770_flag_1_multi_2_0000_len_3170_2.
- H+ [periplasm] + L-Malate [cytosol] => H+ [cytosol] + L-Malate [periplasm]. L-malate transport out via proton antiport (periplasm), no gene assigned.
- ATP [cytosol] + H2O [cytosol] + Spermidine [periplasm] => ADP [cytosol] + H+ [cytosol] + Phosphate [cytosol] + Spermidine [cytosol]. Spermidine transport via ABC system (periplasm) (EC 3.6.3.31), encoded by k141_101793_flag_1_multi_3_0000_len_4085_2 or k141_193928_flag_1_multi_1_0000_len_1923_3.
- H+ [periplasm] + Spermidine [cytosol] => H+ [cytosol] + Spermidine [periplasm]. Spermidine transport out via proton antiport (periplasm), encoded by k141_184308_flag_1_multi_2_0000_len_2466_3.

Genes: k141_30474_flag_1_multi_2_0000_len_2458_1, k141_326065_flag_1_multi_1_0000_len_2251_3, k141_365184_flag_1_multi_1_0000_len_1930_3, k141_365184_flag_1_multi_1_0000_len_1930_4, k141_365184_flag_1_multi_1_0000_len_1930_2, k141_236675_flag_1_multi_2_0000_len_3742_4, k141_38907_flag_1_multi_2_0000_len_4795_2, k141_24770_flag_1_multi_2_0000_len_3170_2, k141_67292_flag_1_multi_2_0000_len_3738_2, k141_193928_flag_1_multi_1_0000_len_1923_1, k141_197112_flag_1_multi_1_0000_len_2032_1, k141_197112_flag_1_multi_1_0000_len_2032_2, k141_154743_flag_1_multi_1_0000_len_1743_2, k141_193928_flag_1_multi_1_0000_len_1923_2, k141_193928_flag_1_multi_1_0000_len_1923_3, k141_328973_flag_1_multi_2_0000_len_4686_2, k141_119922_flag_1_multi_1_0000_len_1739_2, k141_64920_flag_1_multi_2_0000_len_2875_1, k141_153223_flag_1_multi_2_0582_len_3253_3, k141_62989_flag_1_multi_2_0000_len_3543_1, k141_106088_flag_1_multi_2_0000_len_5621_2, k141_346433_flag_1_multi_2_0000_len_3914_1, k141_296227_flag_1_multi_3_0000_len_3512_6, k141_54600_flag_1_multi_2_0283_len_4423_1, k141_81243_flag_1_multi_1_0000_len_1908_1, k141_269752_flag_1_multi_2_0000_len_1842_4, k141_296238_flag_1_multi_2_0000_len_1558_1, k141_63462_flag_1_multi_1_0000_len_2063_3, k141_18862_flag_1_multi_1_0000_len_2242_1, k141_271841_flag_1_multi_2_0000_len_1889_2, k141_18862_flag_1_multi_1_0000_len_2242_2, k141_271841_flag_1_multi_2_0000_len_1889_1, k141_359403_flag_1_multi_1_0000_len_2218_3, k141_63015_flag_1_multi_2_0000_len_1597_2, k141_328973_flag_1_multi_2_0000_len_4686_3, k141_109102_flag_1_multi_2_0000_len_2895_3, k141_37462_flag_1_multi_2_0000_len_4934_2, k141_145860_flag_0_multi_1_0000_len_2444_2, k141_142454_flag_1_multi_1_0000_len_1644_2, k141_186145_flag_1_multi_1_0000_len_4221_4, k141_54554_flag_1_multi_1_0000_len_1943_1, k141_145526_flag_1_multi_3_0000_len_3973_5, k141_222074_flag_1_multi_1_0000_len_2145_3, k141_222074_flag_1_multi_1_0000_len_2145_4, k141_294332_flag_1_multi_1_0000_len_1902_1, k141_371668_flag_1_multi_2_0000_len_2201_1, k141_101793_flag_1_multi_3_0000_len_4085_2, k141_184308_flag_1_multi_2_0000_len_2466_3